Valine, leucine, and isoleucine metabolism in Clostridioides difficile QCD 66c26
Subsystem of AGORA2 Clostridioides difficile QCD 66c26, a genome-scale metabolic model of Clostridioides difficile QCD 66c26, version 2.01. It holds 33 reactions and 16 genes.

1. 3-hydroxyisobutyryl-CoA hydrolase (3HBCOAHL), EC 3.1.2.4
   (S)-3-Hydroxyisobutyryl-CoA + H2O -> 3-hydroxy-2-methylpropanoate + CoA + H+  (cytosol)

2. 3-hydroxyisobutyrate dehydrogenase (HIBDkt), EC 1.1.1.31
   3-hydroxy-2-methylpropanoate + NAD+ -> H+ + (S)-Methylmalonate semialdehyde + NADH  (cytosol)

3. (S)-Methylmalonate semialdehyde:NAD+ oxidoreductase (CoA-propanoylating) (MMTSAO), EC 1.2.1.27
   CoA + (S)-Methylmalonate semialdehyde + NAD+ -> CO2 + NADH + Propanoyl-CoA  (cytosol)

4. dihydroxy-acid dehydratase (2,3-dihydroxy-3-methylbutanoate) (DHAD1), EC 4.2.1.9
   (R)-2,3-Dihydroxy-3-methylbutanoate -> 3-methyl-2-oxobutanoate + H2O  (cytosol)
   Genes: 455631.3.134.peg

5. 3-methyl-2-oxobutanoate synthase (3MOBS), EC 2.3.3.13, 4.1.3.12
   3-Carboxy-3-hydroxy-4-methylpentanoate + CoA + H+ <-> 3-methyl-2-oxobutanoate + Acetyl-CoA + H2O  (cytosol)
   Genes: 455631.3.2759.peg

6. 2-oxoisovalerate dehydrogenase (acylating; 3-methyl-2-oxobutanoate) (OIVD2), EC 1.2.1.25
   3-methyl-2-oxobutanoate + CoA + NAD+ -> CO2 + isobutyryl-CoA(4-) + NADH  (cytosol)

7. acyl-CoA dehydrogenase (Isobutiryl-CoA) (ACOADH2), EC 1.3.8.1
   2 isobutyryl-CoA(4-) + O2 -> 2 2-Methylprop-2-enoyl-CoA + 2 H2O  (cytosol)
   Genes: QAC_RS0202245 or QAC_RS0204195 or QAC_RS0205105

8. Valine Transaminase (VALTA), EC 2.6.1.42, 2.6.1.6
   2-Oxoglutarate + L-valine <-> 3-methyl-2-oxobutanoate + L-glutamate  (cytosol)

9. Isoleucine Transaminase (ILETA), EC 2.6.1.42
   2-Oxoglutarate + L-isoleucine <-> 3-methyl-2-oxopentanoate + L-glutamate  (cytosol)

10. 2-oxoisovalerate dehydrogenase (acylating; 3-methyl-2-oxopentanoate) (OIVD3), EC 1.2.1.25
   3-methyl-2-oxopentanoate + CoA + NAD+ -> 2-methylbutanoyl-CoA(4-) + CO2 + NADH  (cytosol)

11. (S)-2-methylbutanoyl-coa[c]:acceptor 2,3-oxidoreductase (2MECOAOX), EC 1.3.8.1, 1.3.8.7, 1.3.99.12
   2-methylbutanoyl-CoA(4-) + FAD <-> 2-methylcrotonoyl-CoA(4-) + FADH2  (cytosol)

12. (S)-2-methylbutanoyl-CoA:oxygen 2,3-oxidoreductase (ACOAD20), EC 1.3.8.1
   2 2-methylbutanoyl-CoA(4-) + O2 -> 2 2-methylcrotonoyl-CoA(4-) + 2 H2O  (cytosol)
   Genes: QAC_RS0204195 or QAC_RS0205105 or QAC_RS0202245

13. Leucine Transaminase (LEUTA), EC 2.6.1.42, 2.6.1.6, 2.6.1.67
   2-Oxoglutarate + L-leucine <-> 4-methyl-2-oxopentanoate + L-glutamate  (cytosol)

14. 2-oxoisovalerate dehydrogenase (acylating; 4-methyl-2-oxopentaoate) (OIVD1r), EC 1.2.1.25
   4-methyl-2-oxopentanoate + CoA + NAD+ <-> CO2 + Isovaleryl-CoA + NADH  (cytosol)

15. (2R,3S)-3-methylmalate:NAD+ oxidoreductase (IPMD2)
   D-erythro-3-Methylmalate + NAD+ -> 2-Oxobutanoate + CO2 + NADH  (cytosol)
   Genes: 455631.3.2762.peg

16. (S)-2-Aceto-2-hydroxybutanoate pyruvate-lyase (carboxylating) (ACHBPL), EC 2.2.1.6
   2-Oxobutanoate + Hydroxy ethyl Thiamin diphosphate <-> (S)-2-Aceto-2-hydroxybutanoate + Thiamine diphosphate  (cytosol)
   Genes: 455631.3.3348_6.peg

17. (S)-2-Aceto-2-hydroxybutanoate isomerase (2AHBUTI), EC 1.1.1.86, 5.4.99.3
   (S)-2-Aceto-2-hydroxybutanoate <-> (R)-3-Hydroxy-3-methyl-2-oxopentanoate  (cytosol)
   Genes: (WP_009893123.1 or QAC_RS0207725) or (WP_009893123.1 or QAC_RS0207725)

18. (R)-2,3-Dihydroxy-3-methylpentanoate:NADP+ oxidoreductase (23DHMPO), EC 1.1.1.86
   (R)-2,3-Dihydroxy-3-methylpentanoate + NADP+ <-> (R)-3-Hydroxy-3-methyl-2-oxopentanoate + H+ + NADPH  (cytosol)
   Genes: (WP_009893123.1 or QAC_RS0207725) or (WP_009893123.1 or QAC_RS0207725)

19. ketol-acid reductoisomerase (2-Acetolactate) (KARA2), EC 1.1.1.86
   (S)-2-Aceto-2-hydroxybutanoate + H+ + NADPH <-> (R)-2,3-Dihydroxy-3-methylpentanoate + NADP+  (cytosol)
   Genes: 455631.3.3347.peg

20. Dihydroxy-acid dehydratase (2,3-dihydroxy-3-methylpentanoate) (DHAD2), EC 4.2.1.9
   (R)-2,3-Dihydroxy-3-methylpentanoate -> 3-methyl-2-oxopentanoate + H2O  (cytosol)
   Genes: 455631.3.134.peg

21. pyruvatethiamin diphosphate acetaldehydetransferase (ACLS_a), EC 2.2.1.6
   H+ + Pyruvate + Thiamine diphosphate -> CO2 + Hydroxy ethyl Thiamin diphosphate  (cytosol)
   Genes: QAC_RS0207730 and unknown gene

22. 2-Acetolactate pyruvate-lyase (carboxylating) (ACLS_b), EC 2.2.1.6
   (S)-2-Acetolactate + Thiamine diphosphate <-> Hydroxy ethyl Thiamin diphosphate + Pyruvate  (cytosol)
   Genes: 455631.3.3348_6.peg

23. 3-isopropylmalate dehydrogenase (EC 1.1.1.85) (IPMDr)
   3-Carboxy-2-hydroxy-4-methylpentanoate + NAD+ <-> 3-Carboxy-4-methyl-2-oxopentanoate + H+ + NADH  (cytosol)
   Genes: 455631.3.2762.peg

24. 2-Oxo-4-methyl-3-carboxypentanoate decarboxylation (OMCDC), EC 1.1.1.85
   3-Carboxy-4-methyl-2-oxopentanoate + H+ -> 4-methyl-2-oxopentanoate + CO2  (cytosol)

25. 3-isopropylmalate dehydratase (IPPMIa), EC 4.2.1.33
   3-Carboxy-2-hydroxy-4-methylpentanoate <-> 2-Isopropylmaleate + H2O  (cytosol)
   Genes: 455631.3.2760_15.peg or 455631.3.2761_16.peg

26. 2-isopropylmalate hydratase (IPPMIb), EC 4.2.1.33
   2-Isopropylmaleate + H2O <-> 3-Carboxy-3-hydroxy-4-methylpentanoate  (cytosol)
   Genes: 455631.3.2760_15.peg or 455631.3.2761_16.peg

27. ketol-acid reductoisomerase (2,3-dihydroxy-3-methylbutanoate) (KARA1), EC 1.1.1.86
   (R)-2,3-Dihydroxy-3-methylbutanoate + NADP+ <-> (S)-2-Acetolactate + H+ + NADPH  (cytosol)
   Genes: 455631.3.3347.peg

28. (S)-2-Acetolactate isomerase (ALACI), EC 5.4.99.3, 1.1.1.86
   (S)-2-Acetolactate <-> 2-Oxo-3-hydroxyisovalerate  (cytosol)
   Genes: 455631.3.3347.peg

29. ketol-acid reductoisomerase (2,3-dihydroxy-3-methylbutanoate) (KARA3), EC 1.1.1.86
   (R)-2,3-Dihydroxy-3-methylbutanoate + NADP+ <-> 2-Oxo-3-hydroxyisovalerate + H+ + NADPH  (cytosol)
   Genes: 455631.3.3347.peg

30. Leucine oxidation by gut bacteria (LEUO)
   2 H2O + 3 L-leucine -> CO2 + 2 Isocaproate + Isovalerate, 3-Methylbutanoate + 3 Ammonium  (cytosol)

31. 2-Methylacetyl-CoA thiolase (MACCOAT), EC 2.3.1.16
   2-methylacetoacetyl-CoA(4-) + CoA -> Acetyl-CoA + Propanoyl-CoA  (cytosol)
   Genes: QAC_RS0214765

32. 3-oxoacid CoA-transferase (Succinyl-CoA: acetoacetate) (OCOAT1r), EC 2.8.3.5
   Acetoacetate + Succinyl-CoA <-> Acetoacetyl-CoA + Succinate  (cytosol)
   Genes: QAC_RS0213515 and QAC_RS0213510

33. Valine oxidation by gut bacteria (VALO)
   4 H2O + 5 L-valine -> CO2 + H+ + 6 Isobutyrate, 2-Methylpropanoate + 5 Ammonium  (cytosol)